352_03182016 (cdanielmachado/kefir_paper): genome-scale metabolic model of an organism or community that the file does not name
File 352_03182016.xml in the GitHub repository cdanielmachado/kefir_paper.

The model has 1132 reactions, 828 metabolites and 587 genes. Metabolites by compartment: cytosol 581, extracellular space 161, periplasm 86.
The model file names no subsystems; reactions are grouped by the subsystem or pathway that their identifiers have in BiGG, VMH, KEGG or MetaCyc, so a group may be only a fragment of its pathway.

Subsystems (reactions, genes):
- Reactions with no subsystem: 185, 18
- Transport: 135, 129
- Nucleotide Salvage Pathway: 67, 39
- Cofactor and Prosthetic Group Biosynthesis: 63, 49
- Transport, Inner Membrane: 60, 24
- Alternate Carbon Metabolism: 58, 46
- Glycerophospholipid metabolism: 43, 5
- Amino Acid Metabolism: 35, 7
- Cell Envelope Biosynthesis: 26, 13
- Methionine Metabolism: 23, 16
- Transport, extracellular: 22, 18
- Transport, Outer Membrane Porin: 22, 0
- Purine and Pyrimidine Biosynthesis: 20, 20
- Tyrosine, Tryptophan, and Phenylalanine Metabolism: 20, 21
- Glycolysis / Gluconeogenesis: 20, 30
- Arginine and proline metabolism: 19, 13
- Inorganic Ion Transport and Metabolism: 18, 6
- Valine, leucine, and isoleucine metabolism: 17, 11
- Amino acids and related molecules: 15, 13
- Threonine and Lysine Metabolism: 13, 11
- Pyruvate metabolism: 10, 11
- ATP-driven transport: 10, 8
- Pentose phosphate pathway: 10, 11
- Oxidative Phosphorylation: 9, 8
- Murein Recycling: 8, 3
- Glycine and Serine Metabolism: 8, 11
- Cysteine Metabolism: 8, 10
- Folate Metabolism: 8, 6
- Nucleotides and nucleic acids: 7, 7
- Butanoate metabolism: 7, 4
- Alanine and Aspartate Metabolism: 6, 9
- Histidine metabolism: 6, 7
- Carbohydrates and related molecules: 6, 5
- Exchange and demand reactions: 6, 0
- Carbohydrate Metabolism: 5, 7
- Starch and sucrose metabolism: 5, 9
- Citric Acid Cycle: 5, 4
- Fatty Acid Metabolism: 5, 0
- Cofactor and Prosthetic Group Metabolism: 5, 8
- Membrane Lipid Metabolism: 4, 8
- Methylglyoxal Metabolism: 4, 4
- Transport of unknown mechanism: 4, 0
- Purine metabolism: 4, 3
- Sterol Biosynthesis: 4, 4
- Iron uptake and metabolism: 4, 1
- Pyrimidine metabolism: 4, 1
- Riboflavin metabolism: 3, 3
- Nucleotide Metabolism: 3, 4
- PEP-dependent transporter: 3, 3
- Membrane bioenergetics: 3, 7
- Fatty acid activation: 3, 1
- Glutamate metabolism: 3, 4
- Fatty acid synthesis: 3, 2
- Murein Biosynthesis: 3, 2
- Valine, leucine and isoleucine degradation: 3, 4
- Thiamine metabolism: 3, 2
- Pantothenate and CoA biosynthesis: 2, 0
- Ubiquinone and other terpenoid-quinone biosynthesis: 2, 1
- Alanine, aspartate and glutamate metabolism: 2, 1
- Fructose and mannose metabolism: 2, 1
- Lipids: 2, 2
- Transport, solvent extrusion: 2, 1
- Transport, Outer Membrane: 2, 0
- Xylan Metabolism: 2, 1
- Calvin cycle/Pentose phosphate pathway: 2, 1
- Sulfur metabolism: 2, 0
- Biomass and maintenance functions: 2, 1
- TCA cycle: 2, 2
- Gluconeogenesis: 2, 0
- Complex Alcohol Metabolism: 1, 1
- Amino acid metabolism: Valine, Leucine and Isoleucine biosynthesis: 1, 1
- Nucleotides: 1, 0
- Coenzymes and prosthetic groups: 1, 2
- IMP Biosynthesis: 1, 2
- Folate biosynthesis: 1, 1
- Methionine Salvage: 1, 0
- Fatty Acid Degradation: 1, 1
- Phosphate and sulfur: 1, 0
- Galactose metabolism: 1, 1
- Putative Transporters: 1, 1
- Glyoxylate Metabolism: 1, 1
- Glutathione metabolism: 1, 1
- Cholesterol metabolism: 1, 1
- Sulfite metabolism: 1, 0
- Fatty acid elongation: 1, 2
- Terpenoid backbone biosynthesis: 1, 0
- Cysteine and methionine metabolism: 1, 0
- Lipid Metabolism: 1, 1
- Nicotinate and nicotinamide metabolism: 1, 1
- Other: 1, 0
- Anaplerotic Reactions: 1, 1
- Vitamins and Cofactor Biosynthesis: 1, 1
- Aromatic Compounds Degradation, Phenylacetyl CoA Catabolom: 1, 2
- Translation: 1, 0
- Secondary transporters: 1, 1
- ROS Detoxification: 1, 1
- Glycogen and sucrose metabolism: 1, 0
- Stickland Reaction: 1, 0
- Oxidoreduction of electron transfer metabolites: 1, 0
- Tryptophan metabolism: 1, 1
- Aminosugar metabolism: 1, 1
- Channel-type facilitator: 1, 3

Biomass reaction Biomass reaction: 0.000223 10-Formyltetrahydrofolate + 0.513689 L-Alanine + 0.000223 S-Adenosyl-L-methionine + 0.295792 L-Arginine + 0.241055 L-Asparagine + 0.241055 L-Aspartate + 54.1248 ATP + 0.005205 Calcium + 0.005205 Chloride + 0.000576 Coenzyme A + 0.0001 Co2+ + 0.133508 CTP + 0.000709 Copper + 0.09158 L-Cysteine + 0.026166 DATP + 0.027017 DCTP + 0.027017 DGTP + 0.026166 DTTP + 0.000223 Flavin adenine dinucleotide oxidized + 0.006715 Fe2+ + 0.007808 Iron (Fe3+) + 0.26316 L-Glutamine + 0.26316 L-Glutamate + 0.612638 Glycine + 0.215096 GTP + 48.6015 H2O + 0.094738 L-Histidine + 0.290529 L-Isoleucine + 0.195193 Potassium + 0.450531 L-Leucine + 0.343161 L-Lysine + 0.153686 L-Methionine + 0.008675 Magnesium + 0.000223 5,10-Methylenetetrahydrofolate + 0.000691 Manganese + 0.0001 Menaquinol 8 + 0.001831 Nicotinamide adenine dinucleotide + 0.000447 Nicotinamide adenine dinucleotide phosphate + 0.185265 L-Phenylalanine + 0.221055 L-Proline + 0.000223 Pyridoxal 5'-phosphate + 0.000223 Riboflavin C17H20N4O6 + 0.215792 L-Serine + 0.004338 Sulfate + 0.000223 5,6,7,8-Tetrahydrofolate + 0.000223 Thiamine diphosphate + 0.253687 L-Threonine + 0.056843 L-Tryptophan + 0.137896 L-Tyrosine + 0.1 Undecaprenyl-diphospho-N-acetylmuramoyl-(N-acetylglucosamine)-L-ala-D-glu-meso-2,6-diaminopimeloyl-D-ala-D-ala + 0.144104 UTP + 0.423162 L-Valine + 0.000341 Zinc => 53.95 ADP + 53.95 H+ + 53.9457 Phosphate + 0.773903 Diphosphate